Reactions with no subsystem in an organism or community that the file does not name
Subsystem of GCF_001561955.1-checkpoint (canc1993/cheshire-gapfilling), a genome-scale metabolic model of an organism or community that the file does not name. It holds 24 reactions and 20 genes.

reaction | equation | compartment | EC | gene rule | PMID
ALCD3: Alcohol dehydrogenase (propanol) | Nicotinamide adenine dinucleotide + 1-Propanol <-> H+ + Nicotinamide adenine dinucleotide - reduced + Propanal | cytosol | 1.1.1.202 | WP_066046859.1 | -
ALCD4y: Alcohol dehydrogenase (butanol) NADP depnedent | Nicotinamide adenine dinucleotide phosphate + Butanol -> Butanal + H+ + Nicotinamide adenine dinucleotide phosphate - reduced | cytosol | 1.1.1, 1.1.1.-, 1.1.1.1 | WP_066046859.1 | -
CYSS2 | O-Acetyl-L-serine + Thiosulfate -> Acetate + S-Sulfo-L-cysteine | cytosol | 2.5.1.47 | WP_066048552.1 | -
SCYSSL_1: SCYSSL | 2 Reduced glutathione + S-Sulfo-L-cysteine <-> L-Cysteine + Oxidized glutathione + H+ + Sulfite | cytosol | - | - | -
SHSL1_1: O succinylhomoserine lyase  L cysteine | L-Cysteine + O-Succinyl-L-homoserine -> H+ + Succinate + L Cystathionine | cytosol | - | WP_066048549.1 | -
CYSTGL_1: Cystathionine g lyase | H2O + L Cystathionine -> 2-Oxobutanoate + L-Cysteine + Ammonium | cytosol | - | WP_066048549.1 | -
Growth: Biomass reaction | 0.000215957 10-Formyltetrahydrofolate + 0.497466 L-Alanine + 0.000215957 S-Adenosyl-L-methionine + 0.286451 L-Arginine + 0.233442 L-Asparagine + 0.233442 L-Aspartate + 52.4155 ATP + 0.00504062 Calcium + 0.00504062 Chloride + 0.000557809 Coenzyme A + 9.68419e-05 Co2+ + 0.129292 CTP + 0.000686609 Cu2+ + 0.0886878 L-Cysteine + 0.0253397 DATP + 0.0261638 DCTP + 0.0261638 DGTP + 0.0253397 DTTP + 0.000215957 Flavin adenine dinucleotide oxidized + 0.00650293 Fe2+ + 0.00756142 Fe3+ + 0.254849 L-Glutamine + 0.254849 L-Glutamate + 0.59329 Glycine + 0.208303 GTP + 47.0666 H2O + 0.0917461 L-Histidine + 0.281354 L-Isoleucine + 0.189029 Potassium + 0.436303 L-Leucine + 0.332324 L-Lysine + 0.148832 L-Methionine + 0.00840103 Magnesium + 0.000215957 5,10-Methylenetetrahydrofolate + 0.000669178 Mn2+ + 9.68419e-05 Menaquinol 8 + 0.00177318 Nicotinamide adenine dinucleotide + 0.000432883 Nicotinamide adenine dinucleotide phosphate + 0.179414 L-Phenylalanine + 0.214074 L-Proline + 0.000215957 Pyridoxal 5'-phosphate + 0.000215957 Riboflavin + 0.208977 L-Serine + 0.004201 Sulfate + 0.000215957 5,6,7,8-Tetrahydrofolate + 0.000215957 Thiamine diphosphate + 0.245675 L-Threonine + 0.0550478 L-Tryptophan + 0.133541 L-Tyrosine + 0.0968419 Undecaprenyl-diphospho-N-acetylmuramoyl-(N-acetylglucosamine)-L-ala-D-glu-meso-2,6-diaminopimeloyl-D-ala-D-ala + 0.139553 UTP + 0.409798 L-Valine + 0.000330231 Zinc -> 52.2462 ADP + 52.2462 H+ + 52.242 Phosphate + 0.749462 Diphosphate | cytosol | - | - | -
CYSTL_1: Cystathionine b lyase | H2O + L Cystathionine -> L-Homocysteine + Ammonium + Pyruvate | cytosol | - | WP_066048549.1 | -
CYSTS_2: Cystathionine b synthase | L-Homocysteine + L-Serine -> H2O + L Cystathionine | cytosol | - | WP_066048552.1 | -
POR_2: Pyruvate synthase | Coenzyme A + Pyruvate + Ferredoxin (oxidized form 4:2) <-> Acetyl-CoA + CO2 + H+ + Ferredoxin (reduced form 4:2) | cytosol | - | G_WP_066052016_1 or (G_WP_066048571_1 and WP_066048574.1) | -
FRNDPR2r_1: Ferredoxin : nadp reductase | H+ + Nicotinamide adenine dinucleotide - reduced + 2 Nicotinamide adenine dinucleotide phosphate + Ferredoxin (reduced form 4:2) -> Nicotinamide adenine dinucleotide + 2 Nicotinamide adenine dinucleotide phosphate - reduced + Ferredoxin (oxidized form 4:2) | cytosol | - | WP_066053267.1 | -
AOR_CL: Acetaldehyde:ferredoxin oxidoreductase | Acetaldehyde + H2O + Ferredoxin (oxidized form 4:2) -> Acetate + 3 H+ + Ferredoxin (reduced form 4:2) | cytosol | - | WP_066050358.1 | -
NIT1b_1: Nitrogenase | 16 ATP + 16 H2O + 4 Ferredoxin (reduced form 4:2) + Nitrogen -> 16 ADP + 6 H+ + H2 + 2 Ammonium + 16 Phosphate + 4 Ferredoxin (oxidized form 4:2) | cytosol | - | - | -
CPPPGOAN2_1: Oxygen Independent coproporphyrinogen-III oxidase | 2 S-Adenosyl-L-methionine + Coproporphyrinogen III + 2 Nicotinamide adenine dinucleotide phosphate - reduced + 2 Ferredoxin (oxidized form 4:2) -> 2 CO2 + 2 5'-Deoxyadenosine + 2 H+ + 2 L-Methionine + 2 Nicotinamide adenine dinucleotide phosphate + Protoporphyrinogen IX + 2 Ferredoxin (reduced form 4:2) | cytosol | - | WP_066052458.1 | -
CYSTAi: Cysteine transaminase irreversible | L-Glutamate + Mercaptopyruvate -> 2-Oxoglutarate + L-Cysteine | cytosol | 2.6.1.3 | G_WP_066047933_1 or WP_066052228.1 | -
ECOAH1_2: 3 hydroxyacyl CoA dehydratase  3 hydroxybutanoyl CoA | S 3 Hydroxybutyryl CoA <-> Crotonoyl-CoA + H2O | cytosol | - | WP_066050012.1 | -
ECOAH5_2: 3 hydroxyacyl CoA dehydratase  3 hydroxydodecanoyl CoA | (S)-3-Hydroxydodecanoyl-CoA <-> H2O + Trans Dodec 2 enoyl CoA | cytosol | - | WP_066050012.1 | -
GTHPe_1: Glutathione peroxidase | Oxidized glutathione + 2 H2O <-> 2 Reduced glutathione + Hydrogen peroxide | extracellular space | - | WP_066047739.1 | -
KARA1i: Acetohydroxy acid isomeroreductase | (S)-2-Acetolactate + H+ + Nicotinamide adenine dinucleotide phosphate - reduced -> (R)-2,3-Dihydroxy-3-methylbutanoate + Nicotinamide adenine dinucleotide phosphate | cytosol | 1.1.1.86 | WP_072743437.1 | -
NCTPPRT: Nicotinate phosphoribosyltransferase | Nicotinate D-ribonucleotide + Diphosphate <-> H+ + Nicotinate + 5-Phospho-alpha-D-ribose 1-diphosphate | cytosol | - | WP_066047821.1 | -
NOX: NADH oxidase | H+ + Nicotinamide adenine dinucleotide - reduced + O2 -> Hydrogen peroxide + Nicotinamide adenine dinucleotide | cytosol | 1.6.3.3 | G_WP_066050055_1 and WP_082754413.1 | -
PGAMTi: Phosphoglucosamine mutase | D-Glucosamine 6-phosphate -> D-Glucosamine 1-phosphate | cytosol | 5.4.2.10 | WP_066053419.1 | -
PGK_1: Phosphoglycerate kinase | 3-Phospho-D-glyceroyl phosphate + ADP <-> 3-Phospho-D-glycerate + ATP | cytosol | - | WP_066052255.1 | -
PGM_1: Phosphoglycerate mutase | 3-Phospho-D-glycerate <-> D-Glycerate 2-phosphate | cytosol | 5.4.2.12 | WP_066052246.1 | -

Genes: WP_066046859.1, WP_066050358.1, WP_066052458.1, WP_066048552.1, G_WP_066047933_1, WP_066052228.1, WP_066048549.1, WP_066050012.1, WP_066053267.1, WP_066047739.1, WP_072743437.1, WP_066047821.1, G_WP_066050055_1, WP_082754413.1, WP_066053419.1, WP_066052255.1, WP_066052246.1, G_WP_066052016_1, G_WP_066048571_1, WP_066048574.1